One subsystem of S83_minglc_871_04-11-2021 (andreas-wagner-uzh/community-assembly-2022), a genome-scale metabolic model of an organism or community that the file does not name: 4 reactions.
The model file names no subsystems; reactions are grouped by the subsystem or pathway that their identifiers have in BiGG, VMH, KEGG or MetaCyc, so a group may be only a fragment of its pathway.

- H2O + CELB → 2 D-Glucose in the cytosol. 1,4-beta-D-Glucan glucohydrolase, no gene assigned.
- H2O + Maltose → 2 ALPHA-D-GLUCOSE in the cytosol. alpha-D-Glucoside glucohydrolase, no gene assigned.
- Phosphate + tre → D-Glucose + beta-D-Glucose 1-phosphate in the cytosol. alpha,alpha-Trehalose:orthophosphate beta-D-glucosyltransferase, no gene assigned.
- Phosphate + Maltose → D-Glucose + beta-D-Glucose 1-phosphate in the cytosol. Maltose:orthophosphate 1-beta-D-glucosyltransferase, no gene assigned.

Subsystem: Starch and sucrose metabolism